4-hydroxymandelate degradation in an organism or community that the file does not name
Subsystem of C_beijerinckii_791 (DriesClose/Validation-PaRMMoSaHN), a genome-scale metabolic model of an organism or community that the file does not name. It holds 4 reactions and 5 genes.

reaction | equation | compartment | EC | gene rule | PMID
rxn01294_c0: benzoylformate carboxy-lyase (benzaldehyde-forming) | H+ + Benzoylformate => CO2 + Benzaldehyde | cytosol | 4.1.1.7 | HFBJIN_01280 | -
rxn01933_c0: 4-Hydroxybenzoylformate carboxy-lyase | H+ + 4-Hydroxybenzoylformate => CO2 + p-Hydroxybenzaldehyde | cytosol | 4.1.1.7 | HFBJIN_01280 | -
rxn00957_c0: 4-hydroxybenzaldehyde:NAD+ oxidoreductase | H2O + NAD + p-Hydroxybenzaldehyde <=> 2 H+ + NADH + 4-Hydroxybenzoate | cytosol | 1.2.1.64 | HFBJIN_04055 or HFBJIN_11770 or HFBJIN_13430 or HFBJIN_25270 | -
rxn07482_c0: 3-hydroxybenzaldehyde:NAD+ oxidoreductase | H2O + NAD + 3-Hydroxybenzaldehyde <=> 2 H+ + NADH + 3-Hydroxybenzoate | cytosol | 1.2.1.64 | HFBJIN_04055 or HFBJIN_11770 or HFBJIN_13430 or HFBJIN_25270 | -

Genes: HFBJIN_04055, HFBJIN_11770, HFBJIN_13430, HFBJIN_25270, HFBJIN_01280